ecKmarx (ecModels, model): Glycolysis
Organism: an organism that the file does not name
82 reactions and 47 genes.

- ATP + oxaloacetate → ADP + CO2 + phosphoenolpyruvate in the cytoplasm. ATP:oxaloacetate carboxy-lyase (transphosphorylating;phosphoenolpyruvate-forming) (EC 4.1.1.49), encoded by PCK1.
- H2O + phosphoenolpyruvate → 2-phospho-D-glyceric acid in the cytoplasm. 2-phospho-D-glycerate hydro-lyase (phosphoenolpyruvate-forming) (reversible) (EC 4.2.1.11), encoded by ENO1.
- 2-phospho-D-glyceric acid → H2O + phosphoenolpyruvate in the cytoplasm. 2-phospho-D-glycerate hydro-lyase (phosphoenolpyruvate-forming) (EC 4.2.1.11), encoded by ENO1.
- ADP + H+ + phosphoenolpyruvate + 1.1973e-06 prot_W0TDT2 → ATP + pyruvate in the cytoplasm. ATP:pyruvate 2-O-phosphotransferase (No1), encoded by CDC19.
- pyruvate + TDP → pmet_r_0001 in the cytoplasm. pyruvate:thiamin diphosphate acetaldehydetransferase (decarboxylating) (arm), encoded by ILV2 or ILV6 or PDC1.
- pmet_r_0001 + 1.7253e-05 prot_W0T7M0 → 2-(alpha-hydroxyethyl)thiamine diphosphate + CO2 + H+ in the cytoplasm. pyruvate:thiamin diphosphate acetaldehydetransferase (decarboxylating) (No1), encoded by ILV2.
- 2-(alpha-hydroxyethyl)thiamine diphosphate + 2 H+ → acetaldehyde + TDP in the cytoplasm. 2-(alpha-hydroxyethyl)thiamine diphosphate[c]=>acetaldehyde[c]+TDP[c] (EC 4.1.1.1), encoded by PDC1.
- acetaldehyde + H2O + NAD → acetate + 2 H+ + NADH in the cytoplasm. Acetaldehyde:NAD+ oxidoreductase (EC 1.2.1.3, 1.2.1.5), encoded by ALD2 or ALD4 or ALD5 or ALD6 or aldA.
- acetate + ATP + CoA → pmet_r_0004 in the cytoplasm. Acetate:CoA ligase (AMP-forming) (arm), encoded by ACS1 or ACS2.
- pmet_r_0004 + 2.9551e-08 prot_W0T8F1 → acetyl-CoA + AMP + diphosphate in the cytoplasm. Acetate:CoA ligase (AMP-forming) (No1), encoded by ACS1.
- acetyl-CoA + ethanol → CoA + ethyl acetate in the cytoplasm. alcohol acetyltransferase (ethanol), encoded by ATF1.
- ethyl acetate + H2O → acetate + ethanol + H+ in the cytoplasm. ethyl acetate-hydrolyzing esterase, encoded by IAH1.
- ethanol + NAD → acetaldehyde + H+ + NADH in the cytoplasm. alcohol dehydrogenase (ethanol to acetaldehyde) (EC 1.1.1.1, 1.1.1.71), encoded by ADH2.
- acetaldehyde + H2O + NADP(+) → acetate + 2 H+ + NADPH in the cytoplasm. Acetaldehyde:NADP+ oxidoreductase (EC 1.2.1.4, 1.2.1.5), encoded by ALD2 or ALD4 or ALD5 or ALD6 or aldA.
- acetaldehyde + H+ + NADPH → ethanol + NADP(+) in the cytoplasm. Ethanol:NADP+ oxidoreductase (EC 1.1.1.2, 1.1.1.71), encoded by ADH1 or ADH2 or ADH3 or ADH4 or ADH6 or GRE2.
- acetaldehyde + H+ + NADH → pmet_r_0013 in the cytoplasm. ethanol:NAD+ oxidoreductase (arm), encoded by ADH1 or ADH2 or ADH3 or ADH4 or ADH4a or SFA1 or adh.
- pmet_r_0013 + 8.0515e-06 prot_W0TBC6 → ethanol + NAD in the cytoplasm. ethanol:NAD+ oxidoreductase (No1), encoded by ADH1.
- pmet_r_0013 + 8.0515e-06 prot_W0TDP8 → ethanol + NAD in the cytoplasm. ethanol:NAD+ oxidoreductase (No2), encoded by ADH2.
- pmet_r_0013 + 8.0515e-06 prot_W0TG45 → ethanol + NAD in the cytoplasm. ethanol:NAD+ oxidoreductase (No3), encoded by ADH3.
- pmet_r_0013 + 8.0515e-06 prot_W0T723 → ethanol + NAD in the cytoplasm. ethanol:NAD+ oxidoreductase (No4), encoded by ADH4.
- pmet_r_0013 + 8.0515e-06 prot_W0T5Y2 → ethanol + NAD in the cytoplasm. ethanol:NAD+ oxidoreductase (No5), encoded by ADH4a.
- pmet_r_0013 + 8.0515e-06 prot_W0TFU0 → ethanol + NAD in the cytoplasm. ethanol:NAD+ oxidoreductase (No6), encoded by SFA1.
- pmet_r_0013 + 8.0515e-06 prot_W0TC93 → ethanol + NAD in the cytoplasm. ethanol:NAD+ oxidoreductase (No7), encoded by adh.
- pmet_r_0004 + 2.9551e-08 prot_W0TC09 → acetyl-CoA + AMP + diphosphate in the cytoplasm. Acetate:CoA ligase (AMP-forming) (No2), encoded by ACS2.
- pmet_r_0001 + 1.7253e-05 prot_W0T8S2 → 2-(alpha-hydroxyethyl)thiamine diphosphate + CO2 + H+ in the cytoplasm. pyruvate:thiamin diphosphate acetaldehydetransferase (decarboxylating) (No2), encoded by ILV6.
- pmet_r_0001 + 1.7253e-05 prot_W0TEZ4 → 2-(alpha-hydroxyethyl)thiamine diphosphate + CO2 + H+ in the cytoplasm. pyruvate:thiamin diphosphate acetaldehydetransferase (decarboxylating) (No3), encoded by PDC1.
- 2-phospho-D-glyceric acid → pmet_r_0024 in the cytoplasm. 2-Phospho-D-glycerate 2,3-phosphomutase (arm), encoded by DET1 or GPM1 or GPM2 or KLMA_10305.
- pmet_r_0024 + 5.2411e-07 prot_W0TAT4 → 3-phosphoglycerate in the cytoplasm. 2-Phospho-D-glycerate 2,3-phosphomutase (No1), encoded by DET1.
- 3-phosphoglycerate + ATP + 7.8468e-07 prot_W0T3H5 → 1,3-bisphospho-D-glycerate + ADP in the cytoplasm. ATP:3-phospho-D-glycerate 1-phosphotransferase (No1), encoded by PGK.
- 1,3-bisphospho-D-glycerate + H+ + NADH → pmet_r_0021_REV in the cytoplasm. D-glyceraldehyde-3-phosphate:NAD+ oxidoreductase (phosphorylating) (reversible) (arm), encoded by TDH1 or TDH2 or TDH3.
- 3.7742e-06 prot_W0TG93 + pmet_r_0021_REV → D-glyceraldehyde 3-phosphate + NAD + phosphate in the cytoplasm. D-glyceraldehyde-3-phosphate:NAD+ oxidoreductase (phosphorylating) (reversible) (No1), encoded by TDH1.
- D-glyceraldehyde 3-phosphate + dihydroxyacetone phosphate → beta-D-fructose 1,6-bisphosphate in the cytoplasm. beta-D-fructose-1,6-bisphosphate D-glyceraldehyde-3-phosphate-lyase (glycerone-phosphate-forming) (reversible) (EC 4.1.2.13), encoded by FBA1.
- beta-D-fructose 1,6-bisphosphate → D-glyceraldehyde 3-phosphate + dihydroxyacetone phosphate in the cytoplasm. beta-D-fructose-1,6-bisphosphate D-glyceraldehyde-3-phosphate-lyase (glycerone-phosphate-forming) (EC 4.1.2.13), encoded by FBA1.
- dihydroxyacetone phosphate + 5.5556e-07 prot_W0TDE9 → D-glyceraldehyde 3-phosphate in the cytoplasm. D-glyceraldehyde-3-phosphate aldose-ketose-isomerase (reversible) (No1), encoded by TPI1.
- D-glyceraldehyde 3-phosphate + 1.6633e-08 prot_W0TDE9 → dihydroxyacetone phosphate in the cytoplasm. D-glyceraldehyde-3-phosphate aldose-ketose-isomerase (No1), encoded by TPI1.
- D-glyceraldehyde 3-phosphate + NAD + phosphate → pmet_r_0021 in the cytoplasm. D-glyceraldehyde-3-phosphate:NAD+ oxidoreductase (phosphorylating) (arm), encoded by TDH1 or TDH2 or TDH3.
- pmet_r_0021 + 9.5785e-06 prot_W0TG93 → 1,3-bisphospho-D-glycerate + H+ + NADH in the cytoplasm. D-glyceraldehyde-3-phosphate:NAD+ oxidoreductase (phosphorylating) (No1), encoded by TDH1.
- 1,3-bisphospho-D-glycerate + ADP + 2.8842e-07 prot_W0T3H5 → 3-phosphoglycerate + ATP in the cytoplasm. ATP:3-phospho-D-glycerate 1-phosphotransferase (reversible) (No1), encoded by PGK.
- 3-phosphoglycerate → pmet_r_0024_REV in the cytoplasm. 2-Phospho-D-glycerate 2,3-phosphomutase (reversible) (arm), encoded by DET1 or GPM1 or GPM2 or KLMA_10305.
- 5.2411e-07 prot_W0TAT4 + pmet_r_0024_REV → 2-phospho-D-glyceric acid in the cytoplasm. 2-Phospho-D-glycerate 2,3-phosphomutase (reversible) (No1), encoded by DET1.
- 5.2411e-07 prot_W0T6W1 + pmet_r_0024_REV → 2-phospho-D-glyceric acid in the cytoplasm. 2-Phospho-D-glycerate 2,3-phosphomutase (reversible) (No2), encoded by GPM1.
- 5.2411e-07 prot_W0T6W0 + pmet_r_0024_REV → 2-phospho-D-glyceric acid in the cytoplasm. 2-Phospho-D-glycerate 2,3-phosphomutase (reversible) (No3), encoded by GPM2.
- 5.2411e-07 prot_W0T2W9 + pmet_r_0024_REV → 2-phospho-D-glyceric acid in the cytoplasm. 2-Phospho-D-glycerate 2,3-phosphomutase (reversible) (No4), encoded by KLMA_10305.
- pmet_r_0021 + 9.5785e-06 prot_W0T9E0 → 1,3-bisphospho-D-glycerate + H+ + NADH in the cytoplasm. D-glyceraldehyde-3-phosphate:NAD+ oxidoreductase (phosphorylating) (No2), encoded by TDH2.
- pmet_r_0021 + 9.5785e-06 prot_W0T9I5 → 1,3-bisphospho-D-glycerate + H+ + NADH in the cytoplasm. D-glyceraldehyde-3-phosphate:NAD+ oxidoreductase (phosphorylating) (No3), encoded by TDH3.
- beta-D-fructose 1,6-bisphosphate + H2O → beta-D-fructose 6-phosphate + phosphate in the cytoplasm. beta-D-Fructose 1,6-bisphosphate 1-phosphohydrolase (EC 3.1.3.11), encoded by FBP1.
- ATP + beta-D-fructose 6-phosphate → ADP + beta-D-fructose 1,6-bisphosphate + H+ in the cytoplasm. ATP:D-fructose-6-phosphate 1-phosphotransferase (EC 2.7.1.11), encoded by PFK2 and PFK1.
- beta-D-fructose 6-phosphate + 8.3417e-08 prot_W0T4R5 → alpha-D-glucose 6-phosphate in the cytoplasm. alpha-D-Glucose 6-phosphate ketol-isomerase (reversible) (No1), encoded by PGI1.
- alpha-D-glucose 6-phosphate → pmet_r_0029 in the cytoplasm. alpha-D-Glucose 6-phosphate ketol-isomerase (arm), encoded by KLMA_30562 or PGI1.
- pmet_r_0029 + 1.4245e-07 prot_W0T8C0 → beta-D-glucose 6-phosphate in the cytoplasm. alpha-D-Glucose 6-phosphate ketol-isomerase (No1), encoded by KLMA_30562.
- beta-D-glucose 6-phosphate → pmet_r_0029_REV in the cytoplasm. alpha-D-Glucose 6-phosphate ketol-isomerase (reversible) (arm), encoded by KLMA_30562 or PGI1.
- 6.2282e-07 prot_W0T8C0 + pmet_r_0029_REV → alpha-D-glucose 6-phosphate in the cytoplasm. alpha-D-Glucose 6-phosphate ketol-isomerase (reversible) (No1), encoded by KLMA_30562.
- alpha-D-glucose 6-phosphate + 8.3417e-08 prot_W0T4R5 → beta-D-fructose 6-phosphate in the cytoplasm. alpha-D-Glucose 6-phosphate ketol-isomerase (No1), encoded by PGI1.
- 8.3417e-08 prot_W0T4R5 + pmet_r_0029_REV → alpha-D-glucose 6-phosphate in the cytoplasm. alpha-D-Glucose 6-phosphate ketol-isomerase (reversible) (No2), encoded by PGI1.
- pmet_r_0029 + 8.3417e-08 prot_W0T4R5 → beta-D-glucose 6-phosphate in the cytoplasm. alpha-D-Glucose 6-phosphate ketol-isomerase (No2), encoded by PGI1.
- 3.7742e-06 prot_W0T9E0 + pmet_r_0021_REV → D-glyceraldehyde 3-phosphate + NAD + phosphate in the cytoplasm. D-glyceraldehyde-3-phosphate:NAD+ oxidoreductase (phosphorylating) (reversible) (No2), encoded by TDH2.
- 3.7742e-06 prot_W0T9I5 + pmet_r_0021_REV → D-glyceraldehyde 3-phosphate + NAD + phosphate in the cytoplasm. D-glyceraldehyde-3-phosphate:NAD+ oxidoreductase (phosphorylating) (reversible) (No3), encoded by TDH3.
- pmet_r_0024 + 5.2411e-07 prot_W0T6W1 → 3-phosphoglycerate in the cytoplasm. 2-Phospho-D-glycerate 2,3-phosphomutase (No2), encoded by GPM1.
- pmet_r_0024 + 5.2411e-07 prot_W0T6W0 → 3-phosphoglycerate in the cytoplasm. 2-Phospho-D-glycerate 2,3-phosphomutase (No3), encoded by GPM2.
- pmet_r_0024 + 5.2411e-07 prot_W0T2W9 → 3-phosphoglycerate in the cytoplasm. 2-Phospho-D-glycerate 2,3-phosphomutase (No4), encoded by KLMA_10305.
- acetaldehyde + H2O + NAD → acetate + 2 H+ + NADH in the mitochondrion. Acetaldehyde:NAD+ oxidoreductase (EC 1.2.1.3, 1.2.1.5), encoded by ALD2 or ALD4 or ALD5 or ALD6 or aldA.
- acetaldehyde + H+ + NADPH → ethanol + NADP(+) in the mitochondrion. Ethanol:NADP+ oxidoreductase (EC 1.1.1.2, 1.1.1.71), encoded by ADH1 or ADH2 or ADH3 or ADH4 or ADH6 or GRE2.
- acetaldehyde + H2O + NADP(+) → acetate + 2 H+ + NADPH in the mitochondrion. Acetaldehyde:NADP+ oxidoreductase (EC 1.2.1.4, 1.2.1.5), encoded by ALD2 or ALD4 or ALD5 or ALD6 or aldA.
- D-glucose 1-phosphate → alpha-D-glucose 6-phosphate in the cytoplasm. alpha-D-Glucose 1-phosphate 1,6-phosphomutase (EC 5.4.2.2, 5.4.2.5), encoded by PGM3.
- acetaldehyde + H+ + NADH → pmet_r_0014 in the mitochondrion. ethanol:NAD+ oxidoreductase (arm), encoded by ADH1 or ADH2 or ADH3 or ADH4 or ADH4a or SFA1 or adh.
- 8.0515e-06 prot_W0TBC6 [cytoplasm] + pmet_r_0014 [mitochondrion] → ethanol [mitochondrion] + NAD [mitochondrion]. ethanol:NAD+ oxidoreductase (No1), encoded by ADH1.
- 8.0515e-06 prot_W0TDP8 [cytoplasm] + pmet_r_0014 [mitochondrion] → ethanol [mitochondrion] + NAD [mitochondrion]. ethanol:NAD+ oxidoreductase (No2), encoded by ADH2.
- 8.0515e-06 prot_W0TG45 [cytoplasm] + pmet_r_0014 [mitochondrion] → ethanol [mitochondrion] + NAD [mitochondrion]. ethanol:NAD+ oxidoreductase (No3), encoded by ADH3.
- 8.0515e-06 prot_W0T723 [cytoplasm] + pmet_r_0014 [mitochondrion] → ethanol [mitochondrion] + NAD [mitochondrion]. ethanol:NAD+ oxidoreductase (No4), encoded by ADH4.
- 8.0515e-06 prot_W0T5Y2 [cytoplasm] + pmet_r_0014 [mitochondrion] → ethanol [mitochondrion] + NAD [mitochondrion]. ethanol:NAD+ oxidoreductase (No5), encoded by ADH4a.
- 8.0515e-06 prot_W0TFU0 [cytoplasm] + pmet_r_0014 [mitochondrion] → ethanol [mitochondrion] + NAD [mitochondrion]. ethanol:NAD+ oxidoreductase (No6), encoded by SFA1.
- 8.0515e-06 prot_W0TC93 [cytoplasm] + pmet_r_0014 [mitochondrion] → ethanol [mitochondrion] + NAD [mitochondrion]. ethanol:NAD+ oxidoreductase (No7), encoded by adh.
- alpha-D-glucose → beta-D-glucose in the cytoplasm. D-Glucose 1-epimerase (EC 5.1.3.3), encoded by GAL10.
- beta-D-glucose → alpha-D-glucose in the cytoplasm. D-Glucose 1-epimerase (reversible) (EC 5.1.3.3), encoded by GAL10.
- alpha-D-glucose + ATP + 4.9781e-06 prot_W0TF55 → ADP + alpha-D-glucose 6-phosphate + H+ in the cytoplasm. ATP:alpha-D-glucose 6-phosphotransferase (No1), encoded by HXK1.
- ATP + beta-D-glucose + 4.9781e-06 prot_W0T3P9 → ADP + beta-D-glucose 6-phosphate + H+ in the cytoplasm. ATP:beta-D-glucose 6-phosphotransferase (No1), encoded by GLK1.
- pyruvate [mitochondrion] + TDP [mitochondrion] + 3.9739e-06 prot_W0T5D1 [cytoplasm] + 3.9739e-06 prot_W0T7E5 [cytoplasm] → 2-(alpha-hydroxyethyl)thiamine diphosphate [mitochondrion] + CO2 [mitochondrion] + H+ [mitochondrion]. pyruvate:thiamin diphosphate acetaldehydetransferase (decarboxylating) (No1), encoded by PDB1 and PDA1.
- 2-(alpha-hydroxyethyl)thiamine diphosphate [mitochondrion] + enzyme N6-(lipoyl)lysine [mitochondrion] + 2 H+ [mitochondrion] + 3.9739e-06 prot_W0T5D1 [cytoplasm] + 3.9739e-06 prot_W0T7E5 [cytoplasm] → [dihydrolipoyllysine-residue acetyltransferase] S-acetyldihydrolipoyllysine [mitochondrion] + TDP [mitochondrion]. 2-(alpha-hydroxyethyl)thiamine diphosphate[m]+enzyme N6-(lipoyl)lysine[m]=>[dihydrolipoyllysine-residue acetyltransferase] S-acetyldihydrolipoyllysine[m]+TDP[m] (No1), encoded by PDB1 and PDA1.
- [dihydrolipoyllysine-residue acetyltransferase] S-acetyldihydrolipoyllysine [mitochondrion] + CoA [mitochondrion] + 0.00011574 prot_W0TER0 [cytoplasm] → acetyl-CoA [mitochondrion] + enzyme N6-(dihydrolipoyl)lysine [mitochondrion]. acetyl-CoA:enzyme N6-(dihydrolipoyl)lysine S-acetyltransferase (reversible) (No1), encoded by LAT1.
- acetyl-CoA [mitochondrion] + enzyme N6-(dihydrolipoyl)lysine [mitochondrion] + 0.00011574 prot_W0TER0 [cytoplasm] → [dihydrolipoyllysine-residue acetyltransferase] S-acetyldihydrolipoyllysine [mitochondrion] + CoA [mitochondrion]. acetyl-CoA:enzyme N6-(dihydrolipoyl)lysine S-acetyltransferase (No1), encoded by LAT1.
- enzyme N6-(dihydrolipoyl)lysine [mitochondrion] + NAD [mitochondrion] + 3.0899e-07 prot_W0TFW6 [cytoplasm] → enzyme N6-(lipoyl)lysine [mitochondrion] + H+ [mitochondrion] + NADH [mitochondrion]. enzyme N6-(dihydrolipoyl)lysine:NAD+ oxidoreductase (No1), encoded by LPD1.
- enzyme N6-(lipoyl)lysine [mitochondrion] + H+ [mitochondrion] + NADH [mitochondrion] + 6.2004e-07 prot_W0TFW6 [cytoplasm] → enzyme N6-(dihydrolipoyl)lysine [mitochondrion] + NAD [mitochondrion]. enzyme N6-(dihydrolipoyl)lysine:NAD+ oxidoreductase (reversible) (No1), encoded by LPD1.